Glycerophospholipid metabolism in Streptococcus mutans TCI 399
Subsystem of AGORA2 Streptococcus mutans TCI 399, a genome-scale metabolic model of Streptococcus mutans TCI 399, version 2.01. It holds 129 reactions and 38 genes.

1. 14-methyl-hexa-decanoyl-ACP[acyl-carrier-protein] transferase (AIHPDCOATA), EC 2.3.1.180
   14-methyl-hexa-decanoyl-ACP + Coenzyme A <-> acyl carrier protein + fa12coa,Anteiso-C17:0 CoA Anteisoheptadecanoyl-CoA  (cytosol)
   Genes: K3W_RS0107860 or WP_002262535.1 or K3W_RS0106055

2. 2-methylbutanoyl-CoA[acyl-carrier-protein] transferase (2MBCOATA), EC 2.3.1.180
   2-methylbutanoyl-CoA(4-) + acyl carrier protein <-> 2-methylbutanoyl-ACP,2-methylbutyryl-ACP + Coenzyme A  (cytosol)
   Genes: K3W_RS0106055 or WP_002262535.1 or K3W_RS0107860

3. 12-methyl-tetra-decanoyl-ACP[acyl-carrier-protein] transferase (AIPDCOATA), EC 2.3.1.180
   12-methyl-tetra-decanoyl-ACP + Coenzyme A <-> acyl carrier protein + fa4coa,Anteiso-C15:0 CoA Anteisopentadecanoyl-CoA  (cytosol)
   Genes: K3W_RS0107860 or WP_002262535.1 or K3W_RS0106055

4. 2-methylpropionyl-CoA[acyl-carrier-protein] transferase (IBCOATA), EC 2.3.1.180
   acyl carrier protein + isobutyryl-CoA(4-) <-> 2-methylpropionyl-ACP,isobutyryl-ACP + Coenzyme A  (cytosol)
   Genes: WP_002262535.1 or K3W_RS0107860 or K3W_RS0106055

5. 14-methyl-pentadecanoyl-ACP[acyl-carrier-protein] transferase (IHDCOATA), EC 2.3.1.180
   14-methyl-pentadecanoyl-ACP + Coenzyme A <-> acyl carrier protein + fa6coa,Iso-C16:0 CoA Isohexadecanoyl-CoA  (cytosol)
   Genes: K3W_RS0106055 or WP_002262535.1 or K3W_RS0107860

6. 15-methyl-hexa-decanoyl-ACP[acyl-carrier-protein] transferase (IHPDCOATA), EC 2.3.1.180
   15-methyl-hexa-decanoyl-ACP + Coenzyme A <-> acyl carrier protein + fa11coa, Iso-C17:0 CoA Isoheptadecanoyl-CoA  (cytosol)
   Genes: K3W_RS0107860 or WP_002262535.1 or K3W_RS0106055

7. 13-methyl-tetra-decanoyl-ACP[acyl-carrier-protein] transferase (IPDCOATA), EC 2.3.1.180
   13-methyl-tetra-decanoyl-ACP + Coenzyme A <-> acyl carrier protein + fa3coa,Iso-C15:0 CoA Isopentadecanoyl-CoA  (cytosol)
   Genes: K3W_RS0106055 or WP_002262535.1 or K3W_RS0107860

8. 12-methyl-tridecanoyl-ACP[acyl-carrier-protein] transferase (ITDCOATA), EC 2.3.1.180
   12-methyl-tridecanoyl-ACP + Coenzyme A <-> acyl carrier protein + fa1coa,Iso-C14:0 CoA Isotetradecanoyl-CoA  (cytosol)
   Genes: K3W_RS0107860 or WP_002262535.1 or K3W_RS0106055

9. 3-methylbutanoyl-CoA[acyl-carrier-protein] transferase (IVCOATA), EC 2.3.1.180
   acyl carrier protein + Isovaleryl-CoA <-> 3-methylbutanoyl-ACP,isovaleryl-ACP + Coenzyme A  (cytosol)
   Genes: K3W_RS0106055 or WP_002262535.1 or K3W_RS0107860

10. hexadecanoyl-ACP[acyl-carrier-protein] transferase (PMTCOATA), EC 2.3.1.180
   Coenzyme A + Palmitoyl-ACP (n-C16:0ACP) <-> acyl carrier protein + Palmitoyl-CoA (n-C16:0CoA)  (cytosol)
   Genes: K3W_RS0106055 or K3W_RS0107860 or WP_002262535.1

11. stearyl-ACP[acyl-carrier-protein] transferase (STCOATA), EC 2.3.1.180
   Coenzyme A + Octadecanoyl-ACP (n-C18:0ACP) <-> acyl carrier protein + Stearoyl-CoA (n-C18:0CoA)  (cytosol)
   Genes: K3W_RS0106055 or WP_002262535.1 or K3W_RS0107860

12. tetradecanoyl-ACP[acyl-carrier-protein] transferase (TDCOATA), EC 2.3.1.180
   Coenzyme A + Myristoyl-ACP (n-C14:0ACP) <-> acyl carrier protein + Tetradecanoyl-CoA (n-C14:0CoA)  (cytosol)
   Genes: WP_002262535.1 or K3W_RS0107860 or K3W_RS0106055

13. myristoyl-1-acylglycerol-3-phosphate O-acyltransferase (ACOAAGPAT140), EC 2.3.1.51
   1-tetradecanoyl-sn-glycerol 3-phosphate + Tetradecanoyl-CoA (n-C14:0CoA) -> Coenzyme A + 1,2-ditetradecanoyl-sn-glycerol 3-phosphate  (cytosol)
   Genes: WP_002261917.1 or K3W_RS0102785

14. CDP-diacylglycerol synthetase (n-C14:0) (DASYN140), EC 2.7.7.41
   CTP + proton + 1,2-ditetradecanoyl-sn-glycerol 3-phosphate -> CDP-1,2-ditetradecanoylglycerol + Diphosphate  (cytosol)
   Genes: WP_002279860.1 or K3W_RS0108050

15. Phosphatidylglycerol synthase (n-C14:0) (PGSA140), EC 2.7.8.5
   CDP-1,2-ditetradecanoylglycerol + Glycerol 3-phosphate -> CMP + proton + Phosphatidylglycerophosphate (ditetradecanoyl, n-C14:0)  (cytosol)
   Genes: WP_002262451.1 or K3W_RS0109710

16. phosphatidylglycerol phosphate phosphatase (n-C14:0) (PGPP140), EC 3.1.3.27
   Water + Phosphatidylglycerophosphate (ditetradecanoyl, n-C14:0) -> Phosphatidylglycerol (ditetradecanoyl, n-C14:0) + hydrogenphosphate  (cytosol)
   Genes: K3W_RS0104010

17. myristoyl-cardiolipin synthase (CLPNS140), EC 2.7.8.-
   2 Phosphatidylglycerol (ditetradecanoyl, n-C14:0) <-> cardiolipin (tetratetradecanoyl, n-C14:0) + Glycerol  (cytosol)
   Genes: K3W_RS0104405

18. palmitoyl-cardiolipin synthase (CLPNS160), EC 2.7.8.-
   2 Phosphatidylglycerol (dihexadecanoyl, n-C16:0) <-> cardiolipin (tetrahexadecanoyl, n-C16:0) + Glycerol  (cytosol)
   Genes: K3W_RS0104405

19. stearoyl-cardiolipin synthase (CLPNS180), EC 2.7.8.-
   2 Phosphatidylglycerol (dioctadecanoyl, n-C18:0) <-> cardiolipin (tetraoctadecanoyl, n-C18:0) + Glycerol  (cytosol)
   Genes: K3W_RS0104405

20. anteisopentadecanoyl-cardiolipin synthase (CLPNSAI15), EC 2.7.8.-
   2 Phosphatidylglycerol (12-methyl-tetradecanoyl, anteiso-C15) <-> cardiolipin (12-methyl-tetradecanoyl, anteiso-C15) + Glycerol  (cytosol)
   Genes: K3W_RS0104405

21. anteisoheptadecanoyl-cardiolipin synthase (CLPNSAI17), EC 2.7.8.-
   2 Phosphatidylglycerol (14-methyl-hexadecanoyl, anteiso-C17) <-> cardiolipin (14-methyl-hexadecanoyl, anteiso-C17) + Glycerol  (cytosol)
   Genes: K3W_RS0104405

22. isotetradecanoyl-cardiolipin synthase (CLPNSI14), EC 2.7.8.-
   2 Phosphatidylglycerol (12-methyltridecanoyl, iso-C14) <-> cardiolipin (12-methyl-tridecanoyl, iso-C14) + Glycerol  (cytosol)
   Genes: K3W_RS0104405

23. isopentadecanoyl-cardiolipin synthase (CLPNSI15), EC 2.7.8.-
   2 Phosphatidylglycerol (13-methyltetradecanoyl, iso-C15) <-> cardiolipin (13-methyl-tetradecanoyl, iso-C15) + Glycerol  (cytosol)
   Genes: K3W_RS0104405

24. isohexadecanoyl-cardiolipin synthase (CLPNSI16), EC 2.7.8.-
   2 Phosphatidylglycerol (14-methylpentadecanoyl, iso-C16) <-> cardiolipin (14-methyl-pentadecanoyl, iso-C16) + Glycerol  (cytosol)
   Genes: K3W_RS0104405

25. isoheptadecanoyl-cardiolipin synthase (CLPNSI17), EC 2.7.8.-
   2 Phosphatidylglycerol (15-methyl-hexadecanoyl, iso-C17) <-> cardiolipin (15-methyl-hexadecanoyl, iso-C17) + Glycerol  (cytosol)
   Genes: K3W_RS0104405

26. Glycerol dehydrogenase (GLYCDx), EC 1.1.1.6
   Glycerol + Nicotinamide adenine dinucleotide -> glycerone + proton + Nicotinamide adenine dinucleotide - reduced  (cytosol)
   Genes: (I6L88_RS06615 [WP_002263029.1] or K3W_RS0102190 or K3W_RS0105945 or I6L88_RS03000 [WP_002263718.1]) or (K3W_RS0102190 or I6L88_RS06615 [WP_002263029.1] or I6L88_RS03000 [WP_002263718.1] or K3W_RS0105945)

27. stearoyl-1-acylglycerol-3-phosphate O-acyltransferase (ACOAAGPAT180), EC 2.3.1.51
   1-octadecanoyl-sn-glycerol 3-phosphate + Stearoyl-CoA (n-C18:0CoA) -> Coenzyme A + 1,2-dioctadecanoyl-sn-glycerol 3-phosphate  (cytosol)
   Genes: WP_002261917.1 or K3W_RS0102785

28. CDP-diacylglycerol synthetase (n-C18:0) (DASYN180), EC 2.7.7.41
   CTP + proton + 1,2-dioctadecanoyl-sn-glycerol 3-phosphate -> CDP-1,2-dioctadecanoylglycerol + Diphosphate  (cytosol)
   Genes: WP_002279860.1 or K3W_RS0108050

29. Phosphatidylglycerol synthase (n-C18:0) (PGSA180), EC 2.7.8.5
   CDP-1,2-dioctadecanoylglycerol + Glycerol 3-phosphate -> CMP + proton + Phosphatidylglycerophosphate (dioctadecanoyl, n-C18:0)  (cytosol)
   Genes: K3W_RS0109710 or WP_002262451.1

30. phosphatidylglycerol phosphate phosphatase (n-C18:0) (PGPP180), EC 3.1.3.27
   Water + Phosphatidylglycerophosphate (dioctadecanoyl, n-C18:0) -> Phosphatidylglycerol (dioctadecanoyl, n-C18:0) + hydrogenphosphate  (cytosol)
   Genes: K3W_RS0104010

31. Phosphatidylserine syntase (n-C18:0) (PSSA180), EC 2.7.8.8
   CDP-1,2-dioctadecanoylglycerol + L-serine -> CMP + proton + phosphatidylserine (dioctadecanoyl, n-C18:0)  (cytosol)

32. Phosphatidylserine decarboxylase (n-C18:0) (PSD180), EC 4.1.1.65
   proton + phosphatidylserine (dioctadecanoyl, n-C18:0) -> Carbon dioxide + phosphatidylethanolamine (dioctadecanoyl, n-C18:0)  (cytosol)

33. Phosphatidate phosphatase (n-C18:0) (PAPA180), EC 3.1.3.4
   Water + 1,2-dioctadecanoyl-sn-glycerol 3-phosphate -> 1,2-Diacyl-sn-glycerol (dioctadecanoyl, n-C18:0) + hydrogenphosphate  (cytosol)

34. diacylglycerol kinase (n-C18:0) (DAGK180), EC 2.7.1.107
   1,2-Diacyl-sn-glycerol (dioctadecanoyl, n-C18:0) + ATP -> ADP + proton + 1,2-dioctadecanoyl-sn-glycerol 3-phosphate  (cytosol)
   Genes: K3W_RS0107280 or I6L88_RS02015 [WP_002262954.1]

35. palmitoyl-1-acylglycerol-3-phosphate O-acyltransferase (ACOAAGPAT160), EC 2.3.1.51
   1-hexadecanoyl-sn-glycerol 3-phosphate + Palmitoyl-CoA (n-C16:0CoA) -> Coenzyme A + 1,2-dihexadecanoyl-sn-glycerol 3-phosphate  (cytosol)
   Genes: WP_002261917.1 or K3W_RS0102785

36. CDP-diacylglycerol synthetase (n-C16:0) (DASYN160), EC 2.7.7.41
   CTP + proton + 1,2-dihexadecanoyl-sn-glycerol 3-phosphate -> CDP-1,2-dihexadecanoylglycerol + Diphosphate  (cytosol)
   Genes: K3W_RS0108050 or WP_002279860.1

37. Phosphatidylglycerol synthase (n-C16:0) (PGSA160), EC 2.7.8.5
   CDP-1,2-dihexadecanoylglycerol + Glycerol 3-phosphate -> CMP + proton + Phosphatidylglycerophosphate (dihexadecanoyl, n-C16:0)  (cytosol)
   Genes: K3W_RS0109710 or WP_002262451.1

38. phosphatidylglycerol phosphate phosphatase (n-C16:0) (PGPP160), EC 3.1.3.27
   Water + Phosphatidylglycerophosphate (dihexadecanoyl, n-C16:0) -> Phosphatidylglycerol (dihexadecanoyl, n-C16:0) + hydrogenphosphate  (cytosol)
   Genes: K3W_RS0104010

39. isotetradecanoyl-1-acylglycerol-3-phosphate O-acyltransferase (ACOAAGPATI14), EC 2.3.1.51
   1-isotetradecanoyl-sn-glycerol 3-phosphate (12-methyl-tridecanoyl, iso-C14) + fa1coa,Iso-C14:0 CoA Isotetradecanoyl-CoA -> Coenzyme A + proton + 1,2-diisotetradecanoyl-sn-glycerol 3-phosphate (12-methyl-tridecanoyl, iso-C14)  (cytosol)
   Genes: WP_002261917.1 or K3W_RS0102785

40. isotetradecanoyl-phosphatidate cytidylyltransferase (DASYNI14), EC 2.7.7.41
   CTP + proton + 1,2-diisotetradecanoyl-sn-glycerol 3-phosphate (12-methyl-tridecanoyl, iso-C14) -> CDP-1,2-diisotetradecanoylglycerol (12-methyl-tridecanoyl, iso-C14) + Diphosphate  (cytosol)
   Genes: WP_002279860.1 or K3W_RS0108050

41. isotetradecanoyl-CDPdiacylglycerolsn-glycerol-3-phosphate 3-phosphatidyltransferase (PGSAI14), EC 2.7.8.5
   CDP-1,2-diisotetradecanoylglycerol (12-methyl-tridecanoyl, iso-C14) + Glycerol 3-phosphate -> CMP + proton + Phosphatidylglycerophosphate (12-methyltridecanoyl, iso-C14)  (cytosol)
   Genes: K3W_RS0109710 or WP_002262451.1

42. isotetradecanoyl-Phosphatidylglycerophosphate phosphohydrolase (PGPPI14), EC 3.1.3.27
   Water + Phosphatidylglycerophosphate (12-methyltridecanoyl, iso-C14) -> Phosphatidylglycerol (12-methyltridecanoyl, iso-C14) + hydrogenphosphate  (cytosol)
   Genes: K3W_RS0104010

43. isotetradecanoyl-glycerol-3-phosphate O-acyltransferase (G3PATI14), EC 2.3.1.15
   Glycerol 3-phosphate + proton + fa1coa,Iso-C14:0 CoA Isotetradecanoyl-CoA -> 1-isotetradecanoyl-sn-glycerol 3-phosphate (12-methyl-tridecanoyl, iso-C14) + Coenzyme A  (cytosol)
   Genes: WP_002263268.1 or (K3W_RS0100150 and K3W_RS0105485)

44. isopentadecanoyl-1-acylglycerol-3-phosphate O-acyltransferase (ACOAAGPATI15), EC 2.3.1.51
   1-isopentadecanoyl-sn-glycerol 3-phosphate (13-methyl-tetradecanoyl, iso-C15) + fa3coa,Iso-C15:0 CoA Isopentadecanoyl-CoA -> Coenzyme A + proton + 1,2-diisopentadecanoyl-sn-glycerol 3-phosphate (13-methyl-tetradecanoyl, iso-C15)  (cytosol)
   Genes: WP_002261917.1 or K3W_RS0102785

45. isopentadecanoyl-phosphatidate cytidylyltransferase (DASYNI15), EC 2.7.7.41
   CTP + proton + 1,2-diisopentadecanoyl-sn-glycerol 3-phosphate (13-methyl-tetradecanoyl, iso-C15) -> CDP-1,2-diisopentadecanoylglycerol (13-methyl-tetradecanoyl, iso-C15) + Diphosphate  (cytosol)
   Genes: K3W_RS0108050 or WP_002279860.1

46. isopentadecanoyl-CDPdiacylglycerolsn-glycerol-3-phosphate 3-phosphatidyltransferase (PGSAI15), EC 2.7.8.5
   CDP-1,2-diisopentadecanoylglycerol (13-methyl-tetradecanoyl, iso-C15) + Glycerol 3-phosphate -> CMP + proton + Phosphatidylglycerophosphate (13-methyltetradecanoyl, iso-C15)  (cytosol)
   Genes: WP_002262451.1 or K3W_RS0109710

47. isopentadecanoyl-Phosphatidylglycerophosphate phosphohydrolase (PGPPI15), EC 3.1.3.27
   Water + Phosphatidylglycerophosphate (13-methyltetradecanoyl, iso-C15) -> Phosphatidylglycerol (13-methyltetradecanoyl, iso-C15) + hydrogenphosphate  (cytosol)
   Genes: K3W_RS0104010

48. isopentadecanoyl-glycerol-3-phosphate O-acyltransferase (G3PATI15), EC 2.3.1.15
   Glycerol 3-phosphate + proton + fa3coa,Iso-C15:0 CoA Isopentadecanoyl-CoA -> 1-isopentadecanoyl-sn-glycerol 3-phosphate (13-methyl-tetradecanoyl, iso-C15) + Coenzyme A  (cytosol)
   Genes: WP_002263268.1 or (K3W_RS0105485 and K3W_RS0100150)

49. isoheptadecanoyl-1-acylglycerol-3-phosphate O-acyltransferase (ACOAAGPATI17), EC 2.3.1.51
   1-isoheptadecanoyl-sn-glycerol 3-phosphate (15-methyl-hexadecanoyl, iso-C17) + fa11coa, Iso-C17:0 CoA Isoheptadecanoyl-CoA -> Coenzyme A + 1,2-diisoheptadecanoyl-sn-glycerol 3-phosphate (15-methyl-hexadecanoyl, iso-C17)  (cytosol)
   Genes: WP_002261917.1 or K3W_RS0102785

50. isoheptadecanoyl-phosphatidate cytidylyltransferase (DASYNI17), EC 2.7.7.41
   CTP + proton + 1,2-diisoheptadecanoyl-sn-glycerol 3-phosphate (15-methyl-hexadecanoyl, iso-C17) -> CDP-1,2-diisoheptadecanoylglycerol (15-methyl-hexadecanoyl, iso-C17) + Diphosphate  (cytosol)
   Genes: K3W_RS0108050 or WP_002279860.1

51. isoheptadecanoyl-CDPdiacylglycerolsn-glycerol-3-phosphate 3-phosphatidyltransferase (PGSAI17), EC 2.7.8.5
   CDP-1,2-diisoheptadecanoylglycerol (15-methyl-hexadecanoyl, iso-C17) + Glycerol 3-phosphate -> CMP + proton + Phosphatidylglycerophosphate (15-methyl-hexadecanoyl, iso-C17)  (cytosol)
   Genes: K3W_RS0109710 or WP_002262451.1

52. isoheptadecanoyl-Phosphatidylglycerophosphate phosphohydrolase (PGPPI17), EC 3.1.3.27
   Water + Phosphatidylglycerophosphate (15-methyl-hexadecanoyl, iso-C17) -> Phosphatidylglycerol (15-methyl-hexadecanoyl, iso-C17) + hydrogenphosphate  (cytosol)
   Genes: K3W_RS0104010

53. isoheptadecanoyl-CDPdiacylglycerol-serine O-phosphatidyltransferase (PSSAI17), EC 2.7.8.8
   CDP-1,2-diisoheptadecanoylglycerol (15-methyl-hexadecanoyl, iso-C17) + L-serine -> CMP + proton + Phosphatidylserine (15-methyl-hexadecanoyl, iso-C17)  (cytosol)

54. isoheptadecanoyl-phosphatidylserine decarboxylase (PSDI17), EC 4.1.1.65
   proton + Phosphatidylserine (15-methyl-hexadecanoyl, iso-C17) -> Carbon dioxide + Phosphatidylethanolamine (15-methyl-hexadecanoyl, iso-C17)  (cytosol)

55. isoheptadecanoyl-phosphatidic acid phosphatase (PAI17P), EC 3.1.3.4
   Water + 1,2-diisoheptadecanoyl-sn-glycerol 3-phosphate (15-methyl-hexadecanoyl, iso-C17) -> 1,2-Diisoheptadecanoyl-sn-glycerol + hydrogenphosphate  (cytosol)

56. isoheptadecanoyl-Diacylglycerol kinase (IHDGK), EC 2.7.1.107
   1,2-Diisoheptadecanoyl-sn-glycerol + ATP -> ADP + proton + 1,2-diisoheptadecanoyl-sn-glycerol 3-phosphate (15-methyl-hexadecanoyl, iso-C17)  (cytosol)
   Genes: K3W_RS0107280 or I6L88_RS02015 [WP_002262954.1]

57. isoheptadecanoyl-glycerol-3-phosphate O-acyltransferase (G3PATI17), EC 2.3.1.15
   Glycerol 3-phosphate + fa11coa, Iso-C17:0 CoA Isoheptadecanoyl-CoA -> 1-isoheptadecanoyl-sn-glycerol 3-phosphate (15-methyl-hexadecanoyl, iso-C17) + Coenzyme A  (cytosol)
   Genes: WP_002263268.1 or (K3W_RS0105485 and K3W_RS0100150)

58. isohexadecanoyl-1-acylglycerol-3-phosphate O-acyltransferase (ACOAAGPATI16), EC 2.3.1.51
   1-isohexadecanoyl-sn-glycerol 3-phosphate (14-methyl-pentadecanoyl, iso-C16) + fa6coa,Iso-C16:0 CoA Isohexadecanoyl-CoA -> Coenzyme A + proton + 1,2-diisohexadecanoyl-sn-glycerol 3-phosphate (14-methyl-pentadecanoyl, iso-C16)  (cytosol)
   Genes: WP_002261917.1 or K3W_RS0102785

59. isohexadecanoyl-phosphatidate cytidylyltransferase (DASYNI16), EC 2.7.7.41
   CTP + proton + 1,2-diisohexadecanoyl-sn-glycerol 3-phosphate (14-methyl-pentadecanoyl, iso-C16) -> CDP-1,2-diisohexadecanoylglycerol (14-methyl-pentadecanoyl, iso-C16) + Diphosphate  (cytosol)
   Genes: WP_002279860.1 or K3W_RS0108050

60. isohexadecanoyl-CDPdiacylglycerolsn-glycerol-3-phosphate 3-phosphatidyltransferase (PGSAI16), EC 2.7.8.5
   CDP-1,2-diisohexadecanoylglycerol (14-methyl-pentadecanoyl, iso-C16) + Glycerol 3-phosphate -> CMP + proton + Phosphatidylglycerophosphate (14-methylpentadecanoyl, iso-C16)  (cytosol)
   Genes: K3W_RS0109710 or WP_002262451.1

61. isohexadecanoyl-Phosphatidylglycerophosphate phosphohydrolase (PGPPI16), EC 3.1.3.27
   Water + Phosphatidylglycerophosphate (14-methylpentadecanoyl, iso-C16) -> Phosphatidylglycerol (14-methylpentadecanoyl, iso-C16) + hydrogenphosphate  (cytosol)
   Genes: K3W_RS0104010

62. isohexadecanoyl-glycerol-3-phosphate O-acyltransferase (G3PATI16), EC 2.3.1.15
   Glycerol 3-phosphate + proton + fa6coa,Iso-C16:0 CoA Isohexadecanoyl-CoA -> 1-isohexadecanoyl-sn-glycerol 3-phosphate (14-methyl-pentadecanoyl, iso-C16) + Coenzyme A  (cytosol)
   Genes: WP_002263268.1 or (K3W_RS0100150 and K3W_RS0105485)

63. anteisopentadecanoyl-1-acylglycerol-3-phosphate O-acyltransferase (ACOAAGPATAI15), EC 2.3.1.51
   1-anteisopentadecanoyl-sn-glycerol 3-phosphate (12-methyl-tetradecanoyl, anteiso-C15) + fa4coa,Anteiso-C15:0 CoA Anteisopentadecanoyl-CoA -> Coenzyme A + proton + 1,2-dianteisopentadecanoyl-sn-glycerol 3-phosphate (12-methyl-tetradecanoyl, anteiso-C15)  (cytosol)
   Genes: K3W_RS0102785 or WP_002261917.1

64. anteisopentadecanoyl-phosphatidate cytidylyltransferase (DASYNAI15), EC 2.7.7.41
   CTP + proton + 1,2-dianteisopentadecanoyl-sn-glycerol 3-phosphate (12-methyl-tetradecanoyl, anteiso-C15) -> CDP-1,2-dianteisopentadecanoylglycerol (12-methyl-tetradecanoyl, anteiso-C15) + Diphosphate  (cytosol)
   Genes: K3W_RS0108050 or WP_002279860.1

65. anteisopentadecanoyl-CDPdiacylglycerolsn-glycerol-3-phosphate 3-phosphatidyltransferase (PGSAAI15), EC 2.7.8.5
   CDP-1,2-dianteisopentadecanoylglycerol (12-methyl-tetradecanoyl, anteiso-C15) + Glycerol 3-phosphate -> CMP + proton + Phosphatidylglycerophosphate (12-methyl-tetradecanoyl, anteiso-C15)  (cytosol)
   Genes: K3W_RS0109710 or WP_002262451.1

66. anteisopentadecanoyl-Phosphatidylglycerophosphate phosphohydrolase (PGPPAI15), EC 3.1.3.27
   Water + Phosphatidylglycerophosphate (12-methyl-tetradecanoyl, anteiso-C15) -> Phosphatidylglycerol (12-methyl-tetradecanoyl, anteiso-C15) + hydrogenphosphate  (cytosol)
   Genes: K3W_RS0104010

67. anteisopentadecanoyl-glycerol-3-phosphate O-acyltransferase (G3PATAI15), EC 2.3.1.15
   fa4coa,Anteiso-C15:0 CoA Anteisopentadecanoyl-CoA + Glycerol 3-phosphate + proton -> 1-anteisopentadecanoyl-sn-glycerol 3-phosphate (12-methyl-tetradecanoyl, anteiso-C15) + Coenzyme A  (cytosol)
   Genes: WP_002263268.1 or (K3W_RS0100150 and K3W_RS0105485)

68. anteisoheptadecanoyl-1-acylglycerol-3-phosphate O-acyltransferase (ACOAAGPATAI17), EC 2.3.1.51
   1-anteisoheptadecanoyl-sn-glycerol 3-phosphate (14-methyl-hexadecanoyl, anteiso-C17) + fa12coa,Anteiso-C17:0 CoA Anteisoheptadecanoyl-CoA -> Coenzyme A + 1,2-dianteisoheptadecanoyl-sn-glycerol 3-phosphate (14-methyl-hexadecanoyl, anteiso-C17)  (cytosol)
   Genes: K3W_RS0102785 or WP_002261917.1

69. anteisoheptadecanoyl-phosphatidate cytidylyltransferase (DASYNAI17), EC 2.7.7.41
   CTP + proton + 1,2-dianteisoheptadecanoyl-sn-glycerol 3-phosphate (14-methyl-hexadecanoyl, anteiso-C17) -> CDP-1,2-dianteisoheptadecanoylglycerol (14-methyl-hexadecanoyl, anteiso-C17) + Diphosphate  (cytosol)
   Genes: K3W_RS0108050 or WP_002279860.1

70. anteisoheptadecanoyl-CDPdiacylglycerolsn-glycerol-3-phosphate 3-phosphatidyltransferase (PGSAAI17), EC 2.7.8.5
   CDP-1,2-dianteisoheptadecanoylglycerol (14-methyl-hexadecanoyl, anteiso-C17) + Glycerol 3-phosphate -> CMP + proton + Phosphatidylglycerophosphate (14-methyl-hexadecanoyl, anteiso-C17)  (cytosol)
   Genes: WP_002262451.1 or K3W_RS0109710

71. anteisoheptadecanoyl-Phosphatidylglycerophosphate phosphohydrolase (PGPPAI17), EC 3.1.3.27
   Water + Phosphatidylglycerophosphate (14-methyl-hexadecanoyl, anteiso-C17) -> Phosphatidylglycerol (14-methyl-hexadecanoyl, anteiso-C17) + hydrogenphosphate  (cytosol)
   Genes: K3W_RS0104010

72. anteisoheptadecanoyl-CDPdiacylglycerol-serine O-phosphatidyltransferase (PSSAAI17), EC 2.7.8.8
   CDP-1,2-dianteisoheptadecanoylglycerol (14-methyl-hexadecanoyl, anteiso-C17) + L-serine -> CMP + proton + Phosphatidylserine (14-methyl-hexadecanoyl, anteiso-C17)  (cytosol)

73. anteisoheptadecanoyl-phosphatidylserine decarboxylase (PSDAI17), EC 4.1.1.65
   proton + Phosphatidylserine (14-methyl-hexadecanoyl, anteiso-C17) -> Carbon dioxide + Phosphatidylethanolamine (14-methyl-hexadecanoyl, anteiso-C17)  (cytosol)

74. anteisoheptadecanoyl-phosphatidic acid phosphatase (PAAI17P), EC 3.1.3.4
   Water + 1,2-dianteisoheptadecanoyl-sn-glycerol 3-phosphate (14-methyl-hexadecanoyl, anteiso-C17) -> 1,2-Dianteisoheptadecanoyl-sn-glycerol + hydrogenphosphate  (cytosol)

75. anteisoheptadecanoyl-UDP-glucosyltransferase (monoglucosyl) (AIHDUDPMG)
   1,2-Dianteisoheptadecanoyl-sn-glycerol + UDPglucose <-> proton + Monoglucosyl-1,2 dianteisoheptadecanoylglycerol + UDP  (cytosol)

76. anteisoheptadecanoyl-UDP-glucosyltransferase (diglucosyl) (AIHDUPDG)
   Monoglucosyl-1,2 dianteisoheptadecanoylglycerol + UDPglucose <-> Diglucosyl-1,2 dianteisoheptadecanoylglycerol + proton + UDP  (cytosol)

77. anteisoheptadecanoyl-Diacylglycerol kinase (IAHDGK), EC 2.7.1.107
   1,2-Dianteisoheptadecanoyl-sn-glycerol + ATP -> ADP + proton + 1,2-dianteisoheptadecanoyl-sn-glycerol 3-phosphate (14-methyl-hexadecanoyl, anteiso-C17)  (cytosol)
   Genes: K3W_RS0107280 or I6L88_RS02015 [WP_002262954.1]

78. anteisoheptadecanoyl-glycerol-3-phosphate O-acyltransferase (G3PATAI17), EC 2.3.1.15
   fa12coa,Anteiso-C17:0 CoA Anteisoheptadecanoyl-CoA + Glycerol 3-phosphate -> 1-anteisoheptadecanoyl-sn-glycerol 3-phosphate (14-methyl-hexadecanoyl, anteiso-C17) + Coenzyme A  (cytosol)
   Genes: WP_002263268.1 or (K3W_RS0105485 and K3W_RS0100150)

79. apolipoprotein N acyl transferase (APAT), EC 2.3.1.-
   Acetyl-CoA + Water + 2,3,4,5-Tetrahydrodipicolinate <-> N Acetyl L 2 amino 6 oxopimelate + Coenzyme A  (cytosol)
   Genes: K3W_RS0101365 or WP_002262903.1

80. diacylglycerol kinase (n-C12:0) (DAGK120), EC 2.7.1.107
   1,2-Diacyl-sn-glycerol (didodecanoyl, n-C12:0) + ATP -> ADP + proton + 1,2-didodecanoyl-sn-glycerol 3-phosphate  (cytosol)
   Genes: K3W_RS0107280 or I6L88_RS02015 [WP_002262954.1]

81. CDP-diacylglycerol synthetase (n-C12:0) (DASYN120), EC 2.7.7.41
   CTP + proton + 1,2-didodecanoyl-sn-glycerol 3-phosphate -> CDP-1,2-didodecanoylglycerol + Diphosphate  (cytosol)
   Genes: WP_002279860.1 or K3W_RS0108050

82. Phosphatidylglycerol synthase (n-C12:0) (PGSA120), EC 2.7.8.5
   CDP-1,2-didodecanoylglycerol + Glycerol 3-phosphate -> CMP + proton + Phosphatidylglycerophosphate (didodecanoyl, n-C12:0)  (cytosol)
   Genes: K3W_RS0109710 or WP_002262451.1

83. phosphatidylglycerol phosphate phosphatase (n-C14:0) (PGPP120), EC 3.1.3.27
   Water + Phosphatidylglycerophosphate (didodecanoyl, n-C12:0) -> Phosphatidylglycerol (didodecanoyl, n-C12:0) + hydrogenphosphate  (cytosol)
   Genes: K3W_RS0104010

84. diacylglycerol kinase (n-C14:0) (DAGK140), EC 2.7.1.107
   1,2-Diacyl-sn-glycerol (ditetradecanoyl, n-C14:0) + ATP -> ADP + proton + 1,2-ditetradecanoyl-sn-glycerol 3-phosphate  (cytosol)
   Genes: I6L88_RS02015 [WP_002262954.1] or K3W_RS0107280

85. diacylglycerol kinase (n-C14:1) (DAGK141), EC 2.7.1.107
   1,2-Diacyl-sn-glycerol (ditetradec-7-enoyl, n-C14:1) + ATP -> ADP + proton + 1,2-ditetradec-7-enoyl-sn-glycerol 3-phosphate  (cytosol)
   Genes: I6L88_RS02015 [WP_002262954.1] or K3W_RS0107280

86. CDP-diacylglycerol synthetase (n-C14:1) (DASYN141), EC 2.7.7.41
   CTP + proton + 1,2-ditetradec-7-enoyl-sn-glycerol 3-phosphate -> CDP-1,2-ditetradec-7-enoylglycerol + Diphosphate  (cytosol)
   Genes: K3W_RS0108050 or WP_002279860.1

87. Phosphatidylglycerol synthase (n-C14:1) (PGSA141), EC 2.7.8.5
   CDP-1,2-ditetradec-7-enoylglycerol + Glycerol 3-phosphate -> CMP + proton + Phosphatidylglycerophosphate (ditetradec-7-enoyl, n-C14:1)  (cytosol)
   Genes: WP_002262451.1 or K3W_RS0109710

88. phosphatidylglycerol phosphate phosphatase (n-C14:1) (PGPP141), EC 3.1.3.27
   Water + Phosphatidylglycerophosphate (ditetradec-7-enoyl, n-C14:1) -> Phosphatidylglycerol (ditetradec-7-enoyl, n-C14:1) + hydrogenphosphate  (cytosol)
   Genes: K3W_RS0104010

89. diacylglycerol kinase (n-C16:0) (DAGK160), EC 2.7.1.107
   1,2-Diacyl-sn-glycerol (dihexadecanoyl, n-C16:0) + ATP -> ADP + proton + 1,2-dihexadecanoyl-sn-glycerol 3-phosphate  (cytosol)
   Genes: K3W_RS0107280 or I6L88_RS02015 [WP_002262954.1]

90. diacylglycerol kinase (n-C16:1) (DAGK161), EC 2.7.1.107
   1,2-Diacyl-sn-glycerol (dihexadec-9-enoyl, n-C16:1) + ATP -> ADP + proton + 1,2-dihexadec-9-enoyl-sn-glycerol 3-phosphate  (cytosol)
   Genes: K3W_RS0107280 or I6L88_RS02015 [WP_002262954.1]

91. CDP-diacylglycerol synthetase (n-C16:1) (DASYN161), EC 2.7.7.41
   CTP + proton + 1,2-dihexadec-9-enoyl-sn-glycerol 3-phosphate -> CDP-1,2-dihexadec-9-enoylglycerol + Diphosphate  (cytosol)
   Genes: WP_002279860.1 or K3W_RS0108050

92. Phosphatidylglycerol synthase (n-C16:1) (PGSA161), EC 2.7.8.5
   CDP-1,2-dihexadec-9-enoylglycerol + Glycerol 3-phosphate -> CMP + proton + Phosphatidylglycerophosphate (dihexadec-9-enoyl, n-C16:1)  (cytosol)
   Genes: K3W_RS0109710 or WP_002262451.1

93. phosphatidylglycerol phosphate phosphatase (n-C16:1) (PGPP161), EC 3.1.3.27
   Water + Phosphatidylglycerophosphate (dihexadec-9-enoyl, n-C16:1) -> Phosphatidylglycerol (dihexadec-9-enoyl, n-C16:1) + hydrogenphosphate  (cytosol)
   Genes: K3W_RS0104010

94. diacylglycerol kinase (n-C18:1) (DAGK181), EC 2.7.1.107
   1,2-Diacyl-sn-glycerol (dioctadec-11-enoyl, n-C18:1) + ATP -> ADP + proton + 1,2-dioctadec-11-enoyl-sn-glycerol 3-phosphate  (cytosol)
   Genes: I6L88_RS02015 [WP_002262954.1] or K3W_RS0107280

95. CDP-diacylglycerol synthetase (n-C18:1) (DASYN181), EC 2.7.7.41
   CTP + proton + 1,2-dioctadec-11-enoyl-sn-glycerol 3-phosphate -> CDP-1,2-dioctadec-11-enoylglycerol + Diphosphate  (cytosol)
   Genes: K3W_RS0108050 or WP_002279860.1

96. Phosphatidylglycerol synthase (n-C18:1) (PGSA181), EC 2.7.8.5
   CDP-1,2-dioctadec-11-enoylglycerol + Glycerol 3-phosphate -> CMP + proton + Phosphatidylglycerophosphate (dioctadec-11-enoyl, n-C18:1)  (cytosol)
   Genes: WP_002262451.1 or K3W_RS0109710

97. phosphatidylglycerol phosphate phosphatase (n-C18:1) (PGPP181), EC 3.1.3.27
   Water + Phosphatidylglycerophosphate (dioctadec-11-enoyl, n-C18:1) -> Phosphatidylglycerol (dioctadec-11-enoyl, n-C18:1) + hydrogenphosphate  (cytosol)
   Genes: K3W_RS0104010

98. Ethanolamine-Phosphate Cytidylyltransferase (EPCTX), EC 2.7.7.14
   (2-Aminoethyl)phosphonate + CTP + proton -> CMP-2-aminoethylphosphonate + Diphosphate  (cytosol)
   Genes: K3W_RS0108105

99. Glycerophosphodiester Phosphodiesterase (Glycerophosphocholine) (GPDDA1), EC 3.1.4.2, 3.1.4.46
   sn-Glycero-3-phosphocholine + Water -> Choline + Glycerol 3-phosphate + proton  (cytosol)
   Genes: K3W_RS0106205 or WP_002279795.1 or K3W_RS0103255

100. Choline dehydrogenase (NADP) (CHOLDH)
   Choline + Nicotinamide adenine dinucleotide phosphate <-> betaine aldehyde + proton + Nicotinamide adenine dinucleotide phosphate - reduced  (cytosol)
   Genes: K3W_RS0108420 or K3W_RS0100690

101. Choline Kinase (CHOLK), EC 2.7.1.32
   ATP + Choline -> ADP + choline phosphate(1-) + proton  (cytosol)
   Genes: K3W_RS0100850 or WP_002262028.1

102. glycerol-3-phosphate acyltransferase (C12:0) (G3PAT120), EC 2.3.1.15
   Dodecanoyl-ACP (n-C12:0ACP) + Glycerol 3-phosphate -> 1-acyl-sn-glycerol 3-phosphate(2-) + acyl carrier protein  (cytosol)
   Genes: WP_002263268.1 or (K3W_RS0105485 and K3W_RS0100150)

103. 1-tetradecanoyl-sn-glycerol 3-phosphate O-acyltransferase (n-C12:0) (AGPAT120), EC 2.3.1.51
   1-acyl-sn-glycerol 3-phosphate(2-) + Dodecanoyl-ACP (n-C12:0ACP) -> acyl carrier protein + 1,2-didodecanoyl-sn-glycerol 3-phosphate  (cytosol)
   Genes: WP_002261917.1 or K3W_RS0102785

104. glycerol-3-phosphate acyltransferase (C14:0) (G3PAT140), EC 2.3.1.15
   Glycerol 3-phosphate + Myristoyl-ACP (n-C14:0ACP) -> 1-tetradecanoyl-sn-glycerol 3-phosphate + acyl carrier protein  (cytosol)
   Genes: WP_002263268.1 or (K3W_RS0100150 and K3W_RS0105485)

105. 1-tetradecanoyl-sn-glycerol 3-phosphate O-acyltransferase (n-C14:0) (AGPAT140), EC 2.3.1.51
   1-tetradecanoyl-sn-glycerol 3-phosphate + Myristoyl-ACP (n-C14:0ACP) -> acyl carrier protein + 1,2-ditetradecanoyl-sn-glycerol 3-phosphate  (cytosol)
   Genes: WP_002261917.1 or K3W_RS0102785

106. glycerol-3-phosphate acyltransferase (C14:1) (G3PAT141), EC 2.3.1.15
   Glycerol 3-phosphate + cis-tetradec-7-enoyl-[acyl-carrier protein] (n-C14:1) -> 1-tetradec-7-enoyl-sn-glycerol 3-phosphate + acyl carrier protein  (cytosol)
   Genes: WP_002263268.1 or (K3W_RS0105485 and K3W_RS0100150)

107. 1-tetradec-7-enoyl-sn-glycerol 3-phosphate O-acyltransferase (n-C14:1) (AGPAT141), EC 2.3.1.51
   1-tetradec-7-enoyl-sn-glycerol 3-phosphate + cis-tetradec-7-enoyl-[acyl-carrier protein] (n-C14:1) -> acyl carrier protein + 1,2-ditetradec-7-enoyl-sn-glycerol 3-phosphate  (cytosol)
   Genes: K3W_RS0102785 or WP_002261917.1

108. glycerol-3-phosphate acyltransferase (C16:0) (G3PAT160), EC 2.3.1.15
   Glycerol 3-phosphate + Palmitoyl-ACP (n-C16:0ACP) -> 1-hexadecanoyl-sn-glycerol 3-phosphate + acyl carrier protein  (cytosol)
   Genes: WP_002263268.1 or (K3W_RS0105485 and K3W_RS0100150)

109. 1-hexadecanoyl-sn-glycerol 3-phosphate O-acyltransferase (n-C16:0) (AGPAT160), EC 2.3.1.51
   1-hexadecanoyl-sn-glycerol 3-phosphate + Palmitoyl-ACP (n-C16:0ACP) -> acyl carrier protein + 1,2-dihexadecanoyl-sn-glycerol 3-phosphate  (cytosol)
   Genes: K3W_RS0102785 or WP_002261917.1

110. glycerol-3-phosphate acyltransferase (C16:1) (G3PAT161), EC 2.3.1.15
   Glycerol 3-phosphate + cis-hexadec-9-enoyl-[acyl-carrier protein] (n-C16:1) -> 1-hexadec-9-enoyl-sn-glycerol 3-phosphate + acyl carrier protein  (cytosol)
   Genes: WP_002263268.1 or (K3W_RS0105485 and K3W_RS0100150)

111. 1-hexadec-7-enoyl-sn-glycerol 3-phosphate O-acyltransferase (n-C16:1) (AGPAT161), EC 2.3.1.51
   1-hexadec-9-enoyl-sn-glycerol 3-phosphate + cis-hexadec-9-enoyl-[acyl-carrier protein] (n-C16:1) -> acyl carrier protein + 1,2-dihexadec-9-enoyl-sn-glycerol 3-phosphate  (cytosol)
   Genes: WP_002261917.1 or K3W_RS0102785

112. glycerol-3-phosphate acyltransferase (C18:0) (G3PAT180), EC 2.3.1.15
   Glycerol 3-phosphate + Octadecanoyl-ACP (n-C18:0ACP) -> 1-octadecanoyl-sn-glycerol 3-phosphate + acyl carrier protein  (cytosol)
   Genes: WP_002263268.1 or (K3W_RS0105485 and K3W_RS0100150)

113. 1-octadecanoyl-sn-glycerol 3-phosphate O-acyltransferase (n-C18:0) (AGPAT180), EC 2.3.1.51
   1-octadecanoyl-sn-glycerol 3-phosphate + Octadecanoyl-ACP (n-C18:0ACP) -> acyl carrier protein + 1,2-dioctadecanoyl-sn-glycerol 3-phosphate  (cytosol)
   Genes: K3W_RS0102785 or WP_002261917.1

114. glycerol-3-phosphate acyltransferase (C18:1) (G3PAT181), EC 2.3.1.15
   Glycerol 3-phosphate + cis-octadec-11-enoyl-[acyl-carrier protein] (n-C18:1) -> 1-octadec-11-enoyl-sn-glycerol 3-phosphate + acyl carrier protein  (cytosol)
   Genes: WP_002263268.1 or (K3W_RS0100150 and K3W_RS0105485)

115. 1-octadec-7-enoyl-sn-glycerol 3-phosphate O-acyltransferase (n-C18:1) (AGPAT181), EC 2.3.1.51
   1-octadec-11-enoyl-sn-glycerol 3-phosphate + cis-octadec-11-enoyl-[acyl-carrier protein] (n-C18:1) -> acyl carrier protein + 1,2-dioctadec-11-enoyl-sn-glycerol 3-phosphate  (cytosol)
   Genes: WP_002261917.1 or K3W_RS0102785

116. glycerol-3-phosphate cytidylyltransferase (G3PCT), EC 2.7.7.39
   CTP + Glycerol 3-phosphate + proton -> CDPglycerol + Diphosphate  (cytosol)

117. Glycerol-3-Phosphate Dehydrogenase (NAD) (G3PD1), EC 1.1.1.94
   Glycerol 3-phosphate + Nicotinamide adenine dinucleotide <-> Dihydroxyacetone phosphate + proton + Nicotinamide adenine dinucleotide - reduced  (cytosol)
   Genes: K3W_RS0101390 or K3W_RS0101390

118. Alkaline Phosphatase (ALKP), EC 3.1.3.1
   Dihydroxyacetone phosphate + Water -> glycerone + hydrogenphosphate  (cytosol)
   Genes: WP_002261929.1

119. Acyl-CoA:glycerone-phosphate O-acyltransferase (GPOAT)
   Acyl coenzyme A + Dihydroxyacetone phosphate <-> 1-acylglycerone 3-phosphate(2-) + Coenzyme A + proton  (cytosol)
   Genes: WP_002265202.1 or K3W_RS0106595

120. glycerol-3-phosphate dehydrogenase (NADP) (G3PD2), EC 1.1.1.94
   Glycerol 3-phosphate + Nicotinamide adenine dinucleotide phosphate -> Dihydroxyacetone phosphate + proton + Nicotinamide adenine dinucleotide phosphate - reduced  (cytosol)
   Genes: K3W_RS0101390 or K3W_RS0101390

121. Glycerophosphodiester phosphodiesterase (Glycerophosphoethanolamine) (GPDDA2), EC 3.1.4.46
   sn-Glycero-3-phosphoethanolamine + Water -> Ethanolamine + Glycerol 3-phosphate + proton  (cytosol)
   Genes: WP_002279795.1 or K3W_RS0106205 or K3W_RS0103255

122. Glycerophosphodiester phosphodiesterase (Glycerophosphoglycerol) (GPDDA4), EC 3.1.4.46
   Glycerophosphoglycerol + Water -> Glycerol 3-phosphate + Glycerol + proton  (cytosol)
   Genes: K3W_RS0103255 or WP_002279795.1 or K3W_RS0106205

123. anteisopentadecanoyl-Diacylglycerol kinase (IAPDGK), EC 2.7.1.107
   1,2-Dianteisopentadecanoyl-sn-glycerol + ATP -> ADP + proton + 1,2-dianteisopentadecanoyl-sn-glycerol 3-phosphate (12-methyl-tetradecanoyl, anteiso-C15)  (cytosol)
   Genes: K3W_RS0107280 or I6L88_RS02015 [WP_002262954.1]

124. isohexadecanoyl-Diacylglycerol kinase (IHXDGK), EC 2.7.1.107
   1,2-Diisohexadecanoyl-sn-glycerol + ATP -> ADP + proton + 1,2-diisohexadecanoyl-sn-glycerol 3-phosphate (14-methyl-pentadecanoyl, iso-C16)  (cytosol)
   Genes: K3W_RS0107280 or I6L88_RS02015 [WP_002262954.1]

125. isopentadecanoyl-Diacylglycerol kinase (IPDGK), EC 2.7.1.107
   1,2-Diisopentadecanoyl-sn-glycerol + ATP -> ADP + proton + 1,2-diisopentadecanoyl-sn-glycerol 3-phosphate (13-methyl-tetradecanoyl, iso-C15)  (cytosol)
   Genes: K3W_RS0107280 or I6L88_RS02015 [WP_002262954.1]

126. isotetradecanoyl-Diacylglycerol kinase (ITDGK), EC 2.7.1.107
   1,2-Diisotetradecanoyl-sn-glycerol + ATP -> ADP + proton + 1,2-diisotetradecanoyl-sn-glycerol 3-phosphate (12-methyl-tridecanoyl, iso-C14)  (cytosol)
   Genes: K3W_RS0107280 or I6L88_RS02015 [WP_002262954.1]

127. Lysolecithin 2,3-acylmutase (LPCHOL23AM)
   2-Acyl-Sn-Glycero-3-Phosphocholine <-> lysophosphatidylcholine  (cytosol)
   Genes: K3W_RS0106425 or WP_002263114.1

128. Phosphoethanolamine Cytidyltransferase (PETHCT), EC 2.7.7.14
   CTP + O-phosphonatoethanaminium(1-) + proton -> CDP-ethanolamine(1-) + Diphosphate  (cytosol)
   Genes: K3W_RS0108105

129. Alkyl Acylglycerol Phosphoethanolamine Transferase (AGLPET)
   1-alkyl 2-acylglycerol + CDP-ethanolamine(1-) + proton -> 1-alkyl 2-acylglycerol 3-phosphoethanolamine + CMP + Water  (cytosol)
   Genes: WP_002262090.1 or K3W_RS0102010